One subsystem of Model Exported from COBRA Toolbox (arendma/COMMIT), a genome-scale metabolic model of Chlamydomonas reinhardtii: 10 reactions and 13 genes.

1. 6-mercaptopurine phosphoribosyltransferase, EC 2.4.2.8
   6-Mercaptopurine + 5-Phospho-alpha-D-ribose 1-diphosphate -> 6-Thioinosine-5'-monophosphate + Diphosphate  (cytosol)
   Genes: Cre17.g708100.t1.2 or Cre04.g217934.t1.1 or Cre08.g358900.t1.2

2. 6-thioinosine 5'-monophosphate:NAD oxidoreductase, EC 1.1.1.205
   6-Thioinosine-5'-monophosphate + H2O + Nicotinamide adenine dinucleotide -> 6-Thioxanthine 5'-monophosphate + H+ + Nicotinamide adenine dinucleotide - reduced  (cytosol)
   Genes: Cre14.g614300.t1.2

3. 6-thioxanthine 5'-monophosphate:L-glutamine amido-ligase, EC 6.3.5.2
   6-Thioxanthine 5'-monophosphate + ATP + L-Glutamine + H2O -> 6-Thioguanosine monophosphate + AMP + L-Glutamate + 2 H+ + Diphosphate  (cytosol)
   Genes: Cre02.g092900.t1.2

4. thioguanine phosphoribosyltransferase, EC 2.4.2.8
   5-Phospho-alpha-D-ribose 1-diphosphate + Thioguanine -> 6-Thioguanosine monophosphate + Diphosphate  (cytosol)
   Genes: Cre17.g708100.t1.2 or Cre04.g217934.t1.1 or Cre08.g358900.t1.2

5. cytochrome P-450 reductase, cytosol, EC 1.6.2.4
   Oxidized flavoprotein (cytochrome P-450) + H+ + Nicotinamide adenine dinucleotide phosphate - reduced <-> Reduced flavoprotein (cytochrome P-450) + Nicotinamide adenine dinucleotide phosphate  (cytosol)
   Genes: Cre01.g039350.t1.2

6. tegafur monooxygenase
   Reduced flavoprotein (cytochrome P-450) + H+ + O2 + Tegafur -> 5-Fluorouracil + Oxidized flavoprotein (cytochrome P-450) + H2O + Succinic aldehyde  (cytosol)
   Genes: Cre07.g340850.t1.2 or Cre07.g354400.t1.1 or Cre07.g354450.t1.2

7. 5-fluorouracil:NADP oxidoreductase, EC 1.3.1.2
   5-Fluorouracil + Nicotinamide adenine dinucleotide phosphate - reduced -> 5,6-Dihydro-5-fluorouracil + Nicotinamide adenine dinucleotide phosphate  (cytosol)
   Genes: Cre13.g578750.t1.2

8. 5,6-dihydro-5-fluorouracil amidohydrolase, EC 3.5.2.2
   5,6-Dihydro-5-fluorouracil + H+ + H2O -> alpha-Fluoro-beta-ureidopropionic acid  (cytosol)
   Genes: Cre02.g097000.t1.2

9. alpha-fluoro-beta-ureidopropionic acid amidohydrolase, EC 3.5.1.6
   alpha-Fluoro-beta-ureidopropionic acid + H+ + H2O -> alpha-Fluoro-beta-alanine + CO2 + Ammonium  (cytosol)
   Genes: Cre01.g022650.t1.2

10. 5-fluorouracil phosphoribosyltransferase, EC 2.4.2.10
   5-Fluorouracil + 5-Phospho-alpha-D-ribose 1-diphosphate -> 5-Fluorouridine monophosphate + H+ + Diphosphate  (cytosol)
   Genes: Cre01.g048950.t1.2

Subsystem: Drug metabolism - other enzymes